Cofactor and Prosthetic Group Metabolism in an organism or community that the file does not name
Subsystem of SRR9220657.asm1 (Gibbons-Lab/2021_microbiome_course_data), a genome-scale metabolic model of an organism or community that the file does not name. It holds 22 reactions and 28 genes.
The model file names no subsystems; reactions are grouped by the subsystem or pathway that their identifiers have in BiGG, VMH, KEGG or MetaCyc, so a group may be only a fragment of its pathway.

- 2-Amino-4-hydroxy-6-(erythro-1,2,3-trihydroxypropyl)dihydropteridine triphosphate + 3 H2O => Dihydroneopterin + 2 H+ + 3 Phosphate in the cytosol. Alkaline phosphatase (Dihydroneopterin), encoded by k141_56_111.
- GTP + 3 H2O => 2 5 Diamino 6 hydroxy 4 5 phosphoribosylamino pyrimidine + Formate + 2 H+ + Diphosphate in the cytosol. GTP cyclohydrolase II, encoded by k141_100_37.
- ATP + GTP => AMP + Guanosine 3'-diphosphate 5'-triphosphate + H+ in the cytosol. ATP:GTP 3'-diphosphotransferase (EC 2.7.6.5), encoded by k141_92_7. Rhea 22088, 22089; KEGG R00429; MetaNetX MNXR100457.
- 4-Amino-5-hydroxymethyl-2-methylpyrimidine + ATP => 4-Amino-2-methyl-5-phosphomethylpyrimidine + ADP + H+ in the cytosol. Hydroxymethylpyrimidine kinase (ATP), encoded by k141_106_150.
- 6-hydroxymethyl dihydropterin + ATP => 6-hydroxymethyl-dihydropterin pyrophosphate + AMP + H+ in the cytosol. 6-hydroxymethyl-dihydropterin pyrophosphokinase, encoded by k141_117_305.
- ATP + H+ + Lipoate => Lipoyl-AMP + Diphosphate in the cytosol. Lipoate-ATP adenylate transferase, encoded by k141_117_147.
- H2O + NMN => Phosphate + N Ribosylnicotinamide in the cytosol. Nicotinamide ribonucleotide phosphohydrolase, encoded by k141_116_111.
- Phosphate + N Ribosylnicotinamide <=> Nicotinamide + Alpha-D-Ribose 1-phosphate + H+ in the cytosol. Purine-nucleoside phosphorylase, encoded by k141_117_145.
- Nicotinate D-ribonucleoside + Phosphate <=> Nicotinate + Alpha-D-Ribose 1-phosphate + H+ in the cytosol. Nucleotide phosphatase, encoded by k141_117_145.
- Beta-Alanine + ATP + (R)-Pantoate => AMP + (R)-Pantothenate + Diphosphate + H+ in the cytosol. Pantothenate synthase, encoded by k141_117_297.
- D-4'-Phosphopantothenate + CTP + L-Cysteine => N-((R)-4-Phosphopantothenoyl)-L-cysteine + CMP + Diphosphate + H+ in the cytosol. Phosphopantothenate-cysteine ligase, encoded by k141_92_18.
- ATP + Pyridoxal => ADP + Pyridoxal 5'-phosphate + H+ in the cytosol. Pyridoxal kinase, encoded by k141_106_150.
- 4-(1-D-Ribitylamino)-5-aminouracil + 3,4-dihydroxy-2-butanone 4-phosphate => 6,7-Dimethyl-8-(1-D-ribityl)lumazine + 2 H2O + Phosphate in the cytosol. Riboflavin synthase, encoded by k141_56_79.
- Fe2+ + Staphyloferrin A <=> Iron bound extracellular staphyloferrin A in the extracellular space. Staphyloferrin A Mediated Iron Acquisition, encoded by k141_42_143 and k141_42_144 and k141_42_145.
- Fe2+ + Staphyloferrin B <=> Iron bound extracellular staphyloferrin B in the extracellular space. Staphyloferrin B Mediated Iron Acquisition, encoded by k141_42_143 and k141_42_144 and k141_42_145.
- 2 Superoxide anion + 2 H+ => Hydrogen peroxide + O2 in the cytosol. Superoxide dismutase, encoded by k141_116_37.
- Hydrogen peroxide + Reduced thioredoxin => 2 H2O + Oxidized thioredoxin in the cytosol. Hydrogen peroxide reductase (thioredoxin) (EC 1.11.1.15, 1.11.1.16), encoded by k141_121_65 or k141_183_100 or k141_42_127 or (k141_10_28 and k141_121_65) or (k141_10_28 and k141_179_14) or (k141_10_28 and k141_55_6) or (k141_121_65 and k141_42_127) or (k141_121_65 and k141_42_126 and k141_42_127) or (k141_42_126 and k141_42_127 and k141_55_6). MetaNetX MNXR104815.
- ATP + L-Cysteine + 1-deoxy-D-xylulose 5-phosphate + L-Tyrosine => 4-Hydroxy-benzyl alcohol + 4-Methyl-5-(2-phosphoethyl)-thiazole + L-Alanine + AMP + CO2 + H2O + Diphosphate + H+ in the cytosol. Thiazole phosphate synthesis, encoded by k141_0_82.
- 2 S-Adenosyl-L-methionine + Uroporphyrinogen III => 2 S-Adenosyl-L-homocysteine + Dihydrosirohydrochlorin + H+ in the cytosol. Uroporphyrinogen methyltransferase, encoded by k141_43_183.
- GcvH N6-(lipoyl)lysine + Glycine + H+ => CO2 + S-Aminomethyldihydrolipoylprotein (gcvH) in the cytosol. Glycine-cleavage complex, encoded by k141_88_82 and k141_88_83.
- S-Aminomethyldihydrolipoylprotein (gcvH) + 5,6,7,8-Tetrahydrofolate => Dihydrolipolprotein (gcvH) + 5,10-Methylenetetrahydrofolate + Ammonium in the cytosol. Glycine cleavage complex, encoded by k141_88_81 and k141_88_82.
- Dihydrolipolprotein (gcvH) + NAD+ <=> GcvH N6-(lipoyl)lysine + H+ + NADH in the cytosol. Glycine-cleavage complex, encoded by k141_117_279 and k141_88_82.

Genes: k141_56_111, k141_88_82, k141_88_83, k141_88_81, k141_117_279, k141_100_37, k141_92_7, k141_106_150, k141_117_305, k141_117_147, k141_116_111, k141_117_145, k141_117_297, k141_92_18, k141_56_79, k141_42_143, k141_42_144, k141_42_145, k141_116_37, k141_121_65, k141_183_100, k141_42_127, k141_10_28, k141_179_14, k141_55_6, k141_42_126, k141_0_82, k141_43_183